Pathway: Metabolic pathways - Aliarcobacter butzleri RM4018 (part 3 of 5)
KEGG pathway abu01100
Organism: Aliarcobacter butzleri RM4018 (Prokaryotes > Bacteria > Campylobacterota > Aliarcobacter)
Derived from the reference map by orthology, which does not show that the pathway is active here.

Tetrahydrofolate biosynthesis, GTP => THF (module M00126, partly present):
(7) 7,8-Dihydroneopterin <=> 6-(Hydroxymethyl)-7,8-dihydropterin. 7,8-Dihydroneopterin <=> Glycolaldehyde + 6-(Hydroxymethyl)-7,8-dihydropterin (R03504, EC 4.1.2.25). Catalysed by 7,8-dihydroneopterin aldolase/epimerase/oxygenase: folB (Abu_2033).
(8) 6-(Hydroxymethyl)-7,8-dihydropterin <=> 6-Hydroxymethyl-7,8-dihydropterin diphosphate. ATP + 6-(Hydroxymethyl)-7,8-dihydropterin <=> AMP + 6-Hydroxymethyl-7,8-dihydropterin diphosphate (R03503, EC 2.7.6.3). Catalysed by 2-amino-4-hydroxy-6-hydroxymethyldihydropteridine diphosphokinase: folK (Abu_0486).
(9) From the product of step 7: 6-(Hydroxymethyl)-7,8-dihydropterin <=> Dihydropteroate. 6-(Hydroxymethyl)-7,8-dihydropterin + 4-Aminobenzoate <=> Dihydropteroate + H2O (R03066, EC 2.5.1.15). Catalysed by dihydropteroate synthase: folP (Abu_1202).
(10) From the product of step 8: 6-Hydroxymethyl-7,8-dihydropterin diphosphate <=> Dihydropteroate. 6-Hydroxymethyl-7,8-dihydropterin diphosphate + 4-Aminobenzoate <=> Diphosphate + Dihydropteroate (R03067, EC 2.5.1.15). Catalysed by dihydropteroate synthase: folP.
(11) Dihydropteroate <=> Dihydrofolate. ATP + Dihydropteroate + L-Glutamate <=> ADP + Orthophosphate + Dihydrofolate (R02237, EC 6.3.2.12, 6.3.2.17). Catalysed by dihydrofolate synthase / folylpolyglutamate synthase: folC (Abu_0404).
(12) Dihydrofolate <=> Tetrahydrofolate. Reaction R00936 or R00939. No gene is listed for this step.

KDO2-lipid A biosynthesis, Raetz pathway, LpxL-LpxM type (module M00060, partly present):
(1) UDP-N-acetyl-alpha-D-glucosamine <=> UDP-3-O-(3-hydroxytetradecanoyl)-N-acetylglucosamine. (3R)-3-Hydroxytetradecanoyl-[acyl-carrier protein] + UDP-N-acetyl-alpha-D-glucosamine <=> Acyl-carrier protein + UDP-3-O-(3-hydroxytetradecanoyl)-N-acetylglucosamine (R04567, EC 2.3.1.129). Catalysed by UDP-N-acetylglucosamine acyltransferase: lpxA (Abu_2215).
(2) UDP-3-O-(3-hydroxytetradecanoyl)-N-acetylglucosamine <=> UDP-3-O-(3-hydroxytetradecanoyl)-D-glucosamine. UDP-3-O-(3-hydroxytetradecanoyl)-N-acetylglucosamine + H2O <=> UDP-3-O-(3-hydroxytetradecanoyl)-D-glucosamine + Acetate (R04587, EC 3.5.1.108). Catalysed by UDP-3-O-[3-hydroxymyristoyl] N-acetylglucosamine deacetylase: lpxC (Abu_2039).
(3) UDP-3-O-(3-hydroxytetradecanoyl)-D-glucosamine <=> UDP-2,3-bis(3-hydroxytetradecanoyl)glucosamine. UDP-3-O-(3-hydroxytetradecanoyl)-D-glucosamine + (3R)-3-Hydroxytetradecanoyl-[acyl-carrier protein] <=> UDP-2,3-bis(3-hydroxytetradecanoyl)glucosamine + Acyl-carrier protein (R04550, EC 2.3.1.191). Catalysed by UDP-3-O-[3-hydroxymyristoyl] glucosamine N-acyltransferase: lpxD (Abu_1158).
(4) UDP-2,3-bis(3-hydroxytetradecanoyl)glucosamine <=> Lipid X. UDP-2,3-bis(3-hydroxytetradecanoyl)glucosamine + H2O <=> UMP + Lipid X (R04549, EC 3.6.1.54). Catalysed by UDP-2,3-diacylglucosamine hydrolase: Abu_0620.
(5) UDP-2,3-bis(3-hydroxytetradecanoyl)glucosamine + Lipid X <=> Lipid A disaccharide. UDP-2,3-bis(3-hydroxytetradecanoyl)glucosamine + Lipid X <=> UDP + Lipid A disaccharide (R04606, EC 2.4.1.182). Catalysed by lipid-A-disaccharide synthase: lpxB (Abu_2217).
(6) Lipid A disaccharide <=> 2,3,2'3'-Tetrakis(3-hydroxytetradecanoyl)-D-glucosaminyl-1,6-beta-D-glucosamine 1,4'-bisphosphate. ATP + Lipid A disaccharide <=> ADP + 2,3,2'3'-Tetrakis(3-hydroxytetradecanoyl)-D-glucosaminyl-1,6-beta-D-glucosamine 1,4'-bisphosphate (R04657, EC 2.7.1.130). Catalysed by tetraacyldisaccharide 4'-kinase: lpxK (Abu_1248).
(7) 2,3,2'3'-Tetrakis(3-hydroxytetradecanoyl)-D-glucosaminyl-1,6-beta-D-glucosamine 1,4'-bisphosphate <=> 3-Deoxy-D-manno-octulosonyl-lipid IV(A). 2,3,2'3'-Tetrakis(3-hydroxytetradecanoyl)-D-glucosaminyl-1,6-beta-D-glucosamine 1,4'-bisphosphate + CMP-3-deoxy-D-manno-octulosonate <=> 3-Deoxy-D-manno-octulosonyl-lipid IV(A) + CMP (R04658, EC 2.4.99.12). Catalysed by 3-deoxy-D-manno-octulosonic-acid transferase: kdtA (Abu_1976).
(8) 3-Deoxy-D-manno-octulosonyl-lipid IV(A) <=> KDO2-lipid IVA. 3-Deoxy-D-manno-octulosonyl-lipid IV(A) + CMP-3-deoxy-D-manno-octulosonate <=> KDO2-lipid IVA + CMP (R05074, EC 2.4.99.13). Catalysed by 3-deoxy-D-manno-octulosonic-acid transferase: kdtA.
(9) KDO2-lipid IVA <=> Lauroyl-KDO2-lipid IV(A). Dodecanoyl-[acyl-carrier protein] + KDO2-lipid IVA <=> Lauroyl-KDO2-lipid IV(A) + Acyl-carrier protein (R05146, EC 2.3.1.241). Catalysed by Kdo2-lipid IVA lauroyltransferase/acyltransferase: waaM (Abu_1821).
(10) Lauroyl-KDO2-lipid IV(A) <=> KDO2-lipid A. Reaction R05075. No gene is listed for this step.

Pimeloyl-ACP biosynthesis, BioC-BioH pathway, malonyl-ACP => pimeloyl-ACP (module M00572, partly present):
(1) Malonyl-[acyl-carrier protein] <=> Malonyl-[acp] methyl ester. S-Adenosyl-L-methionine + Malonyl-[acyl-carrier protein] <=> S-Adenosyl-L-homocysteine + Malonyl-[acp] methyl ester (R09543, EC 2.1.1.197). Catalysed by malonyl-CoA O-methyltransferase: Abu_2275.
(2) Malonyl-[acp] methyl ester <=> 3-Ketoglutaryl-[acp] methyl ester. Malonyl-[acp] methyl ester + Malonyl-[acyl-carrier protein] <=> 3-Ketoglutaryl-[acp] methyl ester + CO2 + Acyl-carrier protein (R10115, EC 2.3.1.179). Catalysed by 3-oxoacyl-[acyl-carrier-protein] synthase II: fabF.
(3) 3-Ketoglutaryl-[acp] methyl ester <=> 3-Hydroxyglutaryl-[acp] methyl ester. 3-Ketoglutaryl-[acp] methyl ester + NADPH + H+ <=> 3-Hydroxyglutaryl-[acp] methyl ester + NADP+ (R10116, EC 1.1.1.100). Catalysed by 3-oxoacyl-[acyl-carrier protein] reductase: fabG.
(4) 3-Hydroxyglutaryl-[acp] methyl ester <=> Enoylglutaryl-[acp] methyl ester. 3-Hydroxyglutaryl-[acp] methyl ester <=> Enoylglutaryl-[acp] methyl ester + H2O (R10117, EC 4.2.1.59). Catalysed by 3-hydroxyacyl-[acyl-carrier-protein] dehydratase: fabZ.
(5) Enoylglutaryl-[acp] methyl ester <=> Glutaryl-[acp] methyl ester. Enoylglutaryl-[acp] methyl ester + NADPH + H+ <=> Glutaryl-[acp] methyl ester + NADP+ (R10118, EC 1.3.1.10). Catalysed by enoyl-[acyl-carrier protein] reductase I: fabI.
(6) Glutaryl-[acp] methyl ester <=> 3-Ketopimeloyl-[acp] methyl ester. Glutaryl-[acp] methyl ester + Malonyl-[acyl-carrier protein] <=> 3-Ketopimeloyl-[acp] methyl ester + CO2 + Acyl-carrier protein (R10119, EC 2.3.1.179). Catalysed by 3-oxoacyl-[acyl-carrier-protein] synthase II: fabF.
(7) 3-Ketopimeloyl-[acp] methyl ester <=> 3-Hydroxypimeloyl-[acp] methyl ester. 3-Ketopimeloyl-[acp] methyl ester + NADPH + H+ <=> 3-Hydroxypimeloyl-[acp] methyl ester + NADP+ (R10120, EC 1.1.1.100). Catalysed by 3-oxoacyl-[acyl-carrier protein] reductase: fabG.
(8) 3-Hydroxypimeloyl-[acp] methyl ester <=> Enoylpimeloyl-[acp] methyl ester. 3-Hydroxypimeloyl-[acp] methyl ester <=> Enoylpimeloyl-[acp] methyl ester + H2O (R10121, EC 4.2.1.59). Catalysed by 3-hydroxyacyl-[acyl-carrier-protein] dehydratase: fabZ.
(9) Enoylpimeloyl-[acp] methyl ester <=> Pimeloyl-[acyl-carrier protein] methyl ester. Enoylpimeloyl-[acp] methyl ester + NADPH + H+ <=> Pimeloyl-[acyl-carrier protein] methyl ester + NADP+ (R10122, EC 1.3.1.10). Catalysed by enoyl-[acyl-carrier protein] reductase I: fabI.
(10) Pimeloyl-[acyl-carrier protein] methyl ester <=> Pimeloyl-[acyl-carrier protein]. Reaction R09725. No gene is listed for this step.

Methylcitrate cycle (module M00982, partly present):
(1) Oxaloacetate + Propanoyl-CoA <=> 2-Methylcitrate. 2-Methylcitrate + CoA <=> Propanoyl-CoA + Oxaloacetate + H2O (R00931, EC 2.3.3.5). Catalysed by 2-methylcitrate synthase: prpC.
(2) 2-Methylcitrate <=> 2-Methyl-trans-aconitate. 2-Methylcitrate <=> 2-Methyl-trans-aconitate + H2O (R11263, EC 4.2.1.117). Catalysed by 2-methylcitrate dehydratase (2-methyl-trans-aconitate forming): acnA (Abu_0278).
(3) 2-Methyl-trans-aconitate <=> (Z)-But-2-ene-1,2,3-tricarboxylate (R11264, EC 5.3.3.-). Catalysed by 2-methylaconitate isomerase: Abu_0279.
(4) (Z)-But-2-ene-1,2,3-tricarboxylate <=> (2S,3R)-3-Hydroxybutane-1,2,3-tricarboxylate. (2S,3R)-3-Hydroxybutane-1,2,3-tricarboxylate <=> (Z)-But-2-ene-1,2,3-tricarboxylate + H2O (R04425, EC 4.2.1.99). Catalysed by aconitate hydratase 2 / 2-methylisocitrate dehydratase: acnB.
(5) (2S,3R)-3-Hydroxybutane-1,2,3-tricarboxylate <=> Succinate. (2S,3R)-3-Hydroxybutane-1,2,3-tricarboxylate <=> Pyruvate + Succinate (R00409, EC 4.1.3.30). Catalysed by methylisocitrate lyase: prpB (Abu_0276).
(6) Succinate <=> Fumarate. Reaction R02164 (frdA, frdB, frdC), as in step 8 of module M00009.
(7) Fumarate <=> (S)-Malate. Reaction R01082 (fumA, fumC), as in step 9 of module M00009.
(8) (S)-Malate <=> Oxaloacetate. Reaction R00342 (mdh), as in step 10 of module M00009. Alternatively: Reaction R00361 (mqo), as in step 10 of module M00009.

Riboflavin biosynthesis, plants and bacteria, GTP => riboflavin/FMN/FAD (module M00125, partly present):
(1) GTP <=> 2,5-Diamino-6-(5-phospho-D-ribosylamino)pyrimidin-4(3H)-one. GTP + 4 H2O <=> Formate + 2,5-Diamino-6-(5-phospho-D-ribosylamino)pyrimidin-4(3H)-one + 2 Orthophosphate (R00425, EC 3.5.4.25). Catalysed by GTP cyclohydrolase II: ribA (Abu_1237); 3,4-dihydroxy 2-butanone 4-phosphate synthase / GTP cyclohydrolase II: ribAB (Abu_1228).
(2) 2,5-Diamino-6-(5-phospho-D-ribosylamino)pyrimidin-4(3H)-one <=> 5-Amino-6-(5'-phosphoribosylamino)uracil. 2,5-Diamino-6-(5-phospho-D-ribosylamino)pyrimidin-4(3H)-one + H2O <=> 5-Amino-6-(5'-phosphoribosylamino)uracil + Ammonia (R03459, EC 3.5.4.26). Catalysed by diaminohydroxyphosphoribosylaminopyrimidine deaminase / 5-amino-6-(5-phosphoribosylamino)uracil reductase: ribD (Abu_2046).
(3) 5-Amino-6-(5'-phosphoribosylamino)uracil <=> 5-Amino-6-(5'-phospho-D-ribitylamino)uracil. 5-Amino-6-(5'-phospho-D-ribitylamino)uracil + NADP+ <=> 5-Amino-6-(5'-phosphoribosylamino)uracil + NADPH + H+ (R03458, EC 1.1.1.193). Catalysed by diaminohydroxyphosphoribosylaminopyrimidine deaminase / 5-amino-6-(5-phosphoribosylamino)uracil reductase: ribD.
(4) 5-Amino-6-(5'-phospho-D-ribitylamino)uracil <=> 5-Amino-6-(1-D-ribitylamino)uracil. Reaction R07280. No gene is listed for this step.
(5) New starting compound: D-Ribulose 5-phosphate <=> L-3,4-Dihydroxybutan-2-one 4-phosphate. D-Ribulose 5-phosphate <=> L-3,4-Dihydroxybutan-2-one 4-phosphate + Formate (R07281, EC 4.1.99.12). Catalysed by 3,4-dihydroxy 2-butanone 4-phosphate synthase: ribB (Abu_1131); 3,4-dihydroxy 2-butanone 4-phosphate synthase / GTP cyclohydrolase II: ribAB.
(6) 5-Amino-6-(1-D-ribitylamino)uracil + L-3,4-Dihydroxybutan-2-one 4-phosphate <=> 6,7-Dimethyl-8-(D-ribityl)lumazine. 5-Amino-6-(1-D-ribitylamino)uracil + L-3,4-Dihydroxybutan-2-one 4-phosphate <=> 6,7-Dimethyl-8-(D-ribityl)lumazine + 2 H2O + Orthophosphate (R04457, EC 2.5.1.78). Catalysed by 6,7-dimethyl-8-ribityllumazine synthase: ribH (Abu_1846).
(7) 6,7-Dimethyl-8-(D-ribityl)lumazine <=> Riboflavin. 2 6,7-Dimethyl-8-(D-ribityl)lumazine <=> Riboflavin + 5-Amino-6-(1-D-ribitylamino)uracil (R00066, EC 2.5.1.9). Catalysed by riboflavin synthase: ribE (Abu_2211).
(8) Riboflavin <=> FMN. ATP + Riboflavin <=> ADP + FMN (R00549, EC 2.7.1.26). Catalysed by riboflavin kinase / FMN adenylyltransferase: ribF (Abu_1836).
(9) FMN <=> FAD. ATP + FMN <=> Diphosphate + FAD (R00161, EC 2.7.7.2). Catalysed by riboflavin kinase / FMN adenylyltransferase: ribF.

Glycolysis (Embden-Meyerhof pathway), glucose => pyruvate (module M00001, partly present):
(1) alpha-D-Glucose <=> alpha-D-Glucose 6-phosphate. Reaction R01786 or R02189 or R09085. No gene is listed for this step.
(2) alpha-D-Glucose 6-phosphate <=> D-Fructose 6-phosphate (R13199, EC 5.3.1.9). Catalysed by glucose-6-phosphate isomerase: pgi (Abu_0838).
(3) D-Fructose 6-phosphate <=> D-Fructose 1,6-bisphosphate. Reaction R00756 or R05805. No gene is listed for this step.
(4) D-Fructose 1,6-bisphosphate <=> Glycerone phosphate + D-Glyceraldehyde 3-phosphate. Reaction R01068 (fba), as in step 7 of module M00003.
(5) Glycerone phosphate <=> D-Glyceraldehyde 3-phosphate. Reaction R01015 (tpiA), as in step 6 of module M00003.
(6) D-Glyceraldehyde 3-phosphate <=> 3-Phospho-D-glyceroyl phosphate. Reaction R01061 (gapB, gapA), as in step 5 of module M00003.
(7) 3-Phospho-D-glyceroyl phosphate <=> 3-Phospho-D-glycerate. Reaction R01512 (pgk), as in step 4 of module M00003.
(8) 3-Phospho-D-glycerate <=> 2-Phospho-D-glycerate. Reaction R01518 (pgm), as in step 3 of module M00003.
(9) 2-Phospho-D-glycerate <=> Phosphoenolpyruvate. Reaction R00658 (eno), as in step 2 of module M00003.
(10) Phosphoenolpyruvate <=> Pyruvate. ATP + Pyruvate <=> ADP + Phosphoenolpyruvate (R00200, EC 2.7.1.40). Catalysed by pyruvate kinase: pyk (Abu_0258).

C5 isoprenoid biosynthesis, non-mevalonate pathway (module M00096, partly present):
(1) D-Glyceraldehyde 3-phosphate + Pyruvate <=> 1-Deoxy-D-xylulose 5-phosphate. Pyruvate + D-Glyceraldehyde 3-phosphate <=> 1-Deoxy-D-xylulose 5-phosphate + CO2 (R05636, EC 2.2.1.7). Catalysed by 1-deoxy-D-xylulose-5-phosphate synthase: dxs (Abu_2139).
(2) 1-Deoxy-D-xylulose 5-phosphate <=> 2-C-Methyl-D-erythritol 4-phosphate. 2-C-Methyl-D-erythritol 4-phosphate + NADP+ <=> 1-Deoxy-D-xylulose 5-phosphate + NADPH + H+ (R05688, EC 1.1.1.267). Catalysed by 1-deoxy-D-xylulose-5-phosphate reductoisomerase: dxr (Abu_0161).
(3) 2-C-Methyl-D-erythritol 4-phosphate <=> 4-(Cytidine 5'-diphospho)-2-C-methyl-D-erythritol. 2-C-Methyl-D-erythritol 4-phosphate + CTP <=> 4-(Cytidine 5'-diphospho)-2-C-methyl-D-erythritol + Diphosphate (R05633, EC 2.7.7.60). Catalysed by 2-C-methyl-D-erythritol 4-phosphate cytidylyltransferase / 2-C-methyl-D-erythritol 2,4-cyclodiphosphate synthase: ispDF (Abu_0126).
(4) 4-(Cytidine 5'-diphospho)-2-C-methyl-D-erythritol <=> 2-Phospho-4-(cytidine 5'-diphospho)-2-C-methyl-D-erythritol. 4-(Cytidine 5'-diphospho)-2-C-methyl-D-erythritol + ATP <=> 2-Phospho-4-(cytidine 5'-diphospho)-2-C-methyl-D-erythritol + ADP (R05634, EC 2.7.1.148). Catalysed by 4-diphosphocytidyl-2-C-methyl-D-erythritol kinase: ispE (Abu_2083).
(5) 2-Phospho-4-(cytidine 5'-diphospho)-2-C-methyl-D-erythritol <=> 2-C-Methyl-D-erythritol 2,4-cyclodiphosphate. 2-Phospho-4-(cytidine 5'-diphospho)-2-C-methyl-D-erythritol <=> 2-C-Methyl-D-erythritol 2,4-cyclodiphosphate + CMP (R05637, EC 4.6.1.12). Catalysed by 2-C-methyl-D-erythritol 4-phosphate cytidylyltransferase / 2-C-methyl-D-erythritol 2,4-cyclodiphosphate synthase: ispDF.
(6) 2-C-Methyl-D-erythritol 2,4-cyclodiphosphate <=> 1-Hydroxy-2-methyl-2-butenyl 4-diphosphate. 2-C-Methyl-D-erythritol 2,4-cyclodiphosphate + 2 Reduced ferredoxin <=> 1-Hydroxy-2-methyl-2-butenyl 4-diphosphate + H2O + 2 Oxidized ferredoxin (R08689, EC 1.17.7.1). Catalysed by (E)-4-hydroxy-3-methylbut-2-enyl-diphosphate synthase: ispG (Abu_0656). Alternatively: 1-Hydroxy-2-methyl-2-butenyl 4-diphosphate + H2O + Oxidized flavodoxin <=> 2-C-Methyl-D-erythritol 2,4-cyclodiphosphate + Reduced flavodoxin (R10859, EC 1.17.7.3). Catalysed by (E)-4-hydroxy-3-methylbut-2-enyl-diphosphate synthase: ispG.
(7) 1-Hydroxy-2-methyl-2-butenyl 4-diphosphate <=> Isopentenyl diphosphate. 1-Hydroxy-2-methyl-2-butenyl 4-diphosphate + 2 Reduced ferredoxin + 2 H+ <=> Isopentenyl diphosphate + 2 Oxidized ferredoxin + H2O (R05884, EC 1.17.7.4). Catalysed by 4-hydroxy-3-methylbut-2-en-1-yl diphosphate reductase: ispH (Abu_2050).
(8) Isopentenyl diphosphate <=> Dimethylallyl diphosphate. Reaction R01123. No gene is listed for this step.

Thiamine biosynthesis, prokaryotes, AIR (+ DXP/tyrosine) => TMP/TPP (module M00127, partly present):
(1) Sulfur-carrier protein <=> Adenylyl-[sulfur-carrier protein]. Reaction R07459. No gene is listed for this step.
(2) Adenylyl-[sulfur-carrier protein] <=> Thiocarboxy-[sulfur-carrier protein]. [Enzyme]-S-sulfanylcysteine + Adenylyl-[sulfur-carrier protein] + Reduced acceptor <=> AMP + Thiocarboxy-[sulfur-carrier protein] + [Enzyme]-cysteine + Acceptor (R07461, EC 2.8.1.4). Catalysed by tRNA uracil 4-sulfurtransferase: thiI (Abu_1419).
(3) New starting compound: L-Tyrosine <=> Iminoglycine. Reaction R10246. No gene is listed for this step.
(4) 1-Deoxy-D-xylulose 5-phosphate + Iminoglycine + Thiocarboxy-[sulfur-carrier protein] <=> 2-[(2R,5Z)-2-Carboxy-4-methylthiazol-5(2H)-ylidene]ethyl phosphate. 1-Deoxy-D-xylulose 5-phosphate + Iminoglycine + Thiocarboxy-[sulfur-carrier protein] <=> 2-[(2R,5Z)-2-Carboxy-4-methylthiazol-5(2H)-ylidene]ethyl phosphate + Sulfur-carrier protein + 2 H2O (R10247, EC 2.8.1.10). Catalysed by thiazole synthase: thiG (Abu_0168).
(5) 2-[(2R,5Z)-2-Carboxy-4-methylthiazol-5(2H)-ylidene]ethyl phosphate <=> 2-(2-Carboxy-4-methylthiazol-5-yl)ethyl phosphate. Reaction R09977. No gene is listed for this step.
(6) New starting compound: Aminoimidazole ribotide <=> 4-Amino-2-methyl-5-(phosphooxymethyl)pyrimidine. Aminoimidazole ribotide + S-Adenosyl-L-methionine <=> 4-Amino-2-methyl-5-(phosphooxymethyl)pyrimidine + 5'-Deoxyadenosine + L-Methionine + Formate + CO (R03472, EC 4.1.99.17). Catalysed by phosphomethylpyrimidine synthase: thiC (Abu_0124).
(7) 4-Amino-2-methyl-5-(phosphooxymethyl)pyrimidine <=> 4-Amino-5-hydroxymethyl-2-methylpyrimidine diphosphate. ATP + 4-Amino-2-methyl-5-(phosphooxymethyl)pyrimidine <=> ADP + 4-Amino-5-hydroxymethyl-2-methylpyrimidine diphosphate (R04509, EC 2.7.4.7). Catalysed by hydroxymethylpyrimidine/phosphomethylpyrimidine kinase: thiD (Abu_1756).
(8) 4-Amino-5-hydroxymethyl-2-methylpyrimidine diphosphate + 2-(2-Carboxy-4-methylthiazol-5-yl)ethyl phosphate <=> Thiamin monophosphate. 4-Amino-5-hydroxymethyl-2-methylpyrimidine diphosphate + 2-(2-Carboxy-4-methylthiazol-5-yl)ethyl phosphate <=> Thiamin monophosphate + Diphosphate + CO2 (R10712, EC 2.5.1.3). Catalysed by thiamine-phosphate pyrophosphorylase: thiE (Abu_0447), Abu_2031.
(9) Thiamin monophosphate <=> Thiamin diphosphate. ATP + Thiamin monophosphate <=> ADP + Thiamin diphosphate (R00617, EC 2.7.4.16). Catalysed by thiamine-monophosphate kinase: thiL (Abu_0740).

De novo pyrimidine biosynthesis, glutamine (+ PRPP) => UMP (module M00051, partly present):
(1) L-Glutamine <=> Carbamoyl phosphate. 2 ATP + L-Glutamine + HCO3- + H2O <=> 2 ADP + Orthophosphate + L-Glutamate + Carbamoyl phosphate (R00575, EC 6.3.5.5). Catalysed by carbamoyl-phosphate synthase large subunit: carB (Abu_1372); carbamoyl-phosphate synthase small subunit: carA (Abu_0130).
(2) Carbamoyl phosphate <=> N-Carbamoyl-L-aspartate. Carbamoyl phosphate + L-Aspartate <=> Orthophosphate + N-Carbamoyl-L-aspartate (R01397, EC 2.1.3.2). Catalysed by aspartate carbamoyltransferase catalytic subunit: pyrB (Abu_0261).
(3) N-Carbamoyl-L-aspartate <=> (S)-Dihydroorotate. (S)-Dihydroorotate + H2O <=> N-Carbamoyl-L-aspartate (R01993, EC 3.5.2.3). Catalysed by dihydroorotase: pyrC (Abu_0199).
(4) (S)-Dihydroorotate <=> Orotate. (S)-Dihydroorotate + Quinone <=> Orotate + Hydroquinone (R01868, EC 1.3.5.2). Catalysed by dihydroorotate dehydrogenase: pyrD (Abu_0876).
(5) Orotate + 5-Phospho-alpha-D-ribose 1-diphosphate <=> Orotidine 5'-phosphate. Orotidine 5'-phosphate + Diphosphate <=> Orotate + 5-Phospho-alpha-D-ribose 1-diphosphate (R01870, EC 2.4.2.10). Catalysed by orotate phosphoribosyltransferase: pyrE (Abu_2278).
(6) Orotidine 5'-phosphate <=> UMP. Orotidine 5'-phosphate <=> UMP + CO2 (R00965, EC 4.1.1.23). Catalysed by orotidine-5'-phosphate decarboxylase: pyrF (Abu_1848).

Pyrimidine deoxyribonucleotide biosynthesis, UDP => dTTP (module M00938, partly present):
(1) UDP <=> dUDP. Reaction R02018 (nrdA, nrdB), as in step 7 of module M00053.
(2) dUDP <=> dUTP. Reaction R02331 (ndk), as in step 8 of module M00053.
(3) dUTP <=> dUMP. Reaction R02100. No gene is listed for this step.
(4) dUMP <=> dTMP. 5,10-Methylenetetrahydrofolate + dUMP + NADPH + H+ <=> Tetrahydrofolate + dTMP + NADP+ (R06613, EC 2.1.1.148). Catalysed by thymidylate synthase (FAD): thyX (Abu_2330).
(5) dTMP <=> dTDP. ATP + dTMP <=> ADP + dTDP (R02094, EC 2.7.4.9). Catalysed by dTMP kinase: tmk (Abu_0966).
(6) dTDP <=> dTTP. ATP + dTDP <=> ADP + dTTP (R02093, EC 2.7.4.6). Catalysed by nucleoside-diphosphate kinase: ndk.

Pyridoxal phosphate biosynthesis, erythrose-4P => pyridoxal-P (module M00124, partly present):
(1) D-Erythrose 4-phosphate <=> 4-Phospho-D-erythronate. Reaction R01825. No gene is listed for this step.
(2) 4-Phospho-D-erythronate <=> 2-Oxo-3-hydroxy-4-phosphobutanoate. Reaction R04210. No gene is listed for this step.
(3) 2-Oxo-3-hydroxy-4-phosphobutanoate <=> O-Phospho-4-hydroxy-L-threonine. Reaction R05085. No gene is listed for this step.
(4) O-Phospho-4-hydroxy-L-threonine <=> 2-Amino-3-oxo-4-phosphonooxybutyrate. O-Phospho-4-hydroxy-L-threonine + NAD+ <=> 2-Amino-3-oxo-4-phosphonooxybutyrate + NADH + H+ (R05681, EC 1.1.1.262). Catalysed by 4-hydroxythreonine-4-phosphate dehydrogenase: pdxA (Abu_0649).
(5) 2-Amino-3-oxo-4-phosphonooxybutyrate <=> 3-Amino-2-oxopropyl phosphate. 2-Amino-3-oxo-4-phosphonooxybutyrate <=> 3-Amino-2-oxopropyl phosphate + CO2 (R07406, EC 1.1.1.262). Catalysed by 4-hydroxythreonine-4-phosphate dehydrogenase: pdxA.
(6) 3-Amino-2-oxopropyl phosphate <=> Pyridoxine phosphate. 3-Amino-2-oxopropyl phosphate + 1-Deoxy-D-xylulose 5-phosphate <=> Pyridoxine phosphate + Orthophosphate + 2 H2O (R05838, EC 2.6.99.2). Catalysed by pyridoxine 5-phosphate synthase: pdxJ (Abu_0650).
(7) Pyridoxine phosphate <=> Pyridoxal phosphate. Pyridoxine phosphate + Oxygen <=> Hydrogen peroxide + Pyridoxal phosphate (R00278, EC 1.4.3.5). Catalysed by pyridoxamine 5'-phosphate oxidase: pdxH (Abu_1541).

Adenine ribonucleotide degradation, AMP => Urate (module M00958, partly present):
(1) AMP <=> IMP. Reaction R00181. No gene is listed for this step.
(2) IMP <=> Inosine. IMP + H2O <=> Inosine + Orthophosphate (R01126, EC 3.1.3.5). Catalysed by 5'/3'-nucleotidase: surE (Abu_2263).
(3) From the substrate of step 1: AMP <=> Adenosine. AMP + H2O <=> Adenosine + Orthophosphate (R00183, EC 3.1.3.5). Catalysed by 5'/3'-nucleotidase: surE.
(4) Adenosine <=> Inosine. Adenosine + H2O <=> Inosine + Ammonia (R01560, EC 3.5.4.4). Catalysed by purine-nucleoside/S-methyl-5'-thioadenosine phosphorylase / adenosine deaminase: Abu_1075.
(5) Inosine <=> Hypoxanthine. Inosine + Orthophosphate <=> Hypoxanthine + alpha-D-Ribose 1-phosphate (R01863, EC 2.4.2.1). Catalysed by purine-nucleoside/S-methyl-5'-thioadenosine phosphorylase / adenosine deaminase: Abu_1075; purine/pyrimidine-nucleoside phosphorylase: Abu_0737, Abu_1007.
(6) Hypoxanthine <=> Xanthine. Reaction R01768 or R01769. No gene is listed for this step.
(7) Xanthine <=> Urate. Reaction R02103 or R02107. No gene is listed for this step.

Tyrosine biosynthesis, chorismate => HPP => tyrosine (module M00025, partly present):
(1) Chorismate <=> Prephenate (R01715, EC 5.4.99.5). Catalysed by chorismate mutase / prephenate dehydratase: pheA (Abu_2137).
(2) Prephenate <=> 3-(4-Hydroxyphenyl)pyruvate. Prephenate + NAD+ <=> 3-(4-Hydroxyphenyl)pyruvate + CO2 + NADH + H+ (R01728, EC 1.3.1.12). Catalysed by prephenate dehydrogenase: tyrA (Abu_1210).
(3) 3-(4-Hydroxyphenyl)pyruvate <=> L-Tyrosine. L-Tyrosine + 2-Oxoglutarate <=> 3-(4-Hydroxyphenyl)pyruvate + L-Glutamate (R00734, EC 2.6.1.1, 2.6.1.9). Catalysed by aspartate aminotransferase: aspB3 (Abu_0925); histidinol-phosphate aminotransferase: hisC.

C10-C20 isoprenoid biosynthesis, bacteria (module M00364, partly present):
(1) Dimethylallyl diphosphate + Isopentenyl diphosphate <=> Geranyl diphosphate. Dimethylallyl diphosphate + Isopentenyl diphosphate <=> Diphosphate + Geranyl diphosphate (R01658, EC 2.5.1.1). Catalysed by geranylgeranyl diphosphate synthase, type II: ispA (Abu_0430).
(2) Geranyl diphosphate + Isopentenyl diphosphate <=> trans,trans-Farnesyl diphosphate. Geranyl diphosphate + Isopentenyl diphosphate <=> Diphosphate + trans,trans-Farnesyl diphosphate (R02003, EC 2.5.1.10). Catalysed by geranylgeranyl diphosphate synthase, type II: ispA.
(3) trans,trans-Farnesyl diphosphate + Isopentenyl diphosphate <=> Geranylgeranyl diphosphate. trans,trans-Farnesyl diphosphate + Isopentenyl diphosphate <=> Diphosphate + Geranylgeranyl diphosphate (R02061, EC 2.5.1.29). Catalysed by geranylgeranyl diphosphate synthase, type II: ispA.

Polyamine biosynthesis, arginine => agmatine => putrescine => spermidine (module M00133, partly present):
(1) L-Arginine <=> Agmatine. L-Arginine <=> Agmatine + CO2 (R00566, EC 4.1.1.19). Catalysed by arginine decarboxylase: speA (Abu_0964).
(2) Agmatine <=> Putrescine. Agmatine + H2O <=> Putrescine + Urea (R01157, EC 3.5.3.11). Catalysed by agmatinase: speB (Abu_1569).
(3) New starting compound: S-Adenosyl-L-methionine <=> S-Adenosylmethioninamine. Reaction R00178. No gene is listed for this step.
(4) S-Adenosylmethioninamine + Putrescine <=> Spermidine. S-Adenosylmethioninamine + Putrescine <=> 5'-Methylthioadenosine + Spermidine (R01920, EC 2.5.1.16). Catalysed by spermidine synthase: speE (Abu_0142).

C1-unit interconversion, prokaryotes (module M00140, partly present):
(1) Tetrahydrofolate <=> 5,10-Methylenetetrahydrofolate. 5,10-Methylenetetrahydrofolate + Glycine + H2O <=> Tetrahydrofolate + L-Serine (R00945, EC 2.1.2.1). Catalysed by glycine hydroxymethyltransferase: glyA1 (Abu_0653), glyA2 (Abu_1460).
(2) 5,10-Methylenetetrahydrofolate <=> 5,10-Methenyltetrahydrofolate. 5,10-Methylenetetrahydrofolate + NADP+ <=> 5,10-Methenyltetrahydrofolate + NADPH (R01220, EC 1.5.1.5). Catalysed by methylenetetrahydrofolate dehydrogenase (NADP+) / methenyltetrahydrofolate cyclohydrolase: folD (Abu_0637).
(3) 5,10-Methenyltetrahydrofolate <=> 10-Formyltetrahydrofolate. 5,10-Methenyltetrahydrofolate + H2O <=> 10-Formyltetrahydrofolate + H+ (R01655, EC 3.5.4.9). Catalysed by methylenetetrahydrofolate dehydrogenase (NADP+) / methenyltetrahydrofolate cyclohydrolase: folD.
(4) 10-Formyltetrahydrofolate <=> Tetrahydrofolate. Reaction R00943. No gene is listed for this step.

Assimilatory sulfate reduction, sulfate => H2S (module M00176, partly present):
(1) Sulfate <=> Adenylyl sulfate. ATP + Sulfate <=> Diphosphate + Adenylyl sulfate (R00529, EC 2.7.7.4). Catalysed by sulfate adenylyltransferase subunit 1: cysNC (Abu_2175); sulfate adenylyltransferase subunit 2: cysD (Abu_2174).
(2) Adenylyl sulfate <=> 3'-Phosphoadenylyl sulfate. Reaction R00509. No gene is listed for this step.
(3) 3'-Phosphoadenylyl sulfate <=> Sulfite. Thioredoxin + 3'-Phosphoadenylyl sulfate <=> Thioredoxin disulfide + Sulfite + Adenosine 3',5'-bisphosphate (R02021, EC 1.8.4.8). Catalysed by phosphoadenosine phosphosulfate reductase: cysH (Abu_2173).
(4) Sulfite <=> Hydrogen sulfide. Hydrogen sulfide + 6 Oxidized ferredoxin + 3 H2O <=> Sulfite + 6 Reduced ferredoxin + 6 H+ (R00859, EC 1.8.7.1). Catalysed by sulfite reductase (ferredoxin): nirA (Abu_2013), cysI (Abu_2176).

Isoleucine biosynthesis, pyruvate => 2-oxobutanoate (module M00535, partly present):
(1) Pyruvate <=> (R)-2-Methylmalate. Reaction R07399. No gene is listed for this step.
(2) (R)-2-Methylmalate <=> 2-Methylmaleate. (R)-2-Methylmalate <=> 2-Methylmaleate + H2O (R03896, EC 4.2.1.35). Catalysed by 3-isopropylmalate/(R)-2-methylmalate dehydratase large subunit: leuC; 3-isopropylmalate/(R)-2-methylmalate dehydratase small subunit: leuD.
(3) 2-Methylmaleate <=> D-erythro-3-Methylmalate. 2-Methylmaleate + H2O <=> D-erythro-3-Methylmalate (R03898, EC 4.2.1.35). Catalysed by 3-isopropylmalate/(R)-2-methylmalate dehydratase large subunit: leuC; 3-isopropylmalate/(R)-2-methylmalate dehydratase small subunit: leuD.
(4) D-erythro-3-Methylmalate <=> 2-Oxobutanoate. 2-Oxobutanoate + CO2 + NADH + H+ <=> D-erythro-3-Methylmalate + NAD+ (R00994, EC 1.1.1.85). Catalysed by 3-isopropylmalate dehydrogenase: leuB.

dTDP-L-Rha biosynthesis, Glc-1P => dTDP-L-Rha (module M00793, partly present):
(1) D-Glucose 1-phosphate <=> dTDP-glucose. dTTP + D-Glucose 1-phosphate <=> Diphosphate + dTDP-glucose (R02328, EC 2.7.7.24). Catalysed by glucose-1-phosphate thymidylyltransferase: Abu_1817.
(2) dTDP-glucose <=> dTDP-4-oxo-6-deoxy-D-glucose. dTDP-glucose <=> dTDP-4-oxo-6-deoxy-D-glucose + H2O (R06513, EC 4.2.1.46). Catalysed by dTDP-glucose 4,6-dehydratase: Abu_1816.
(3) dTDP-4-oxo-6-deoxy-D-glucose <=> dTDP-4-dehydro-beta-L-rhamnose (R06514, EC 5.1.3.13). Catalysed by dTDP-4-dehydrorhamnose 3,5-epimerase: Abu_0695.
(4) dTDP-4-dehydro-beta-L-rhamnose <=> dTDP-L-rhamnose. Reaction R02777. No gene is listed for this step.

Lipoic acid biosynthesis, plants and bacteria, octanoyl-ACP => dihydrolipoyl-E2/H (module M00881, partly present):
(1) Octanoyl-[acp] <=> [Lipoyl-carrier protein E2]-N6-octanoyl-L-lysine. Reaction R12427. No gene is listed for this step.
(2) [Lipoyl-carrier protein E2]-N6-octanoyl-L-lysine <=> Enzyme N6-(dihydrolipoyl)lysine. [Lipoyl-carrier protein E2]-N6-octanoyl-L-lysine + [Fe-S] cluster scaffold protein carrying a [4Fe-4S]2+ cluster + 2 S-Adenosyl-L-methionine + 2 Reduced [2Fe-2S] ferredoxin + 8 H+ <=> Enzyme N6-(dihydrolipoyl)lysine + [Fe-S] cluster scaffold protein + 2 Hydrogen sulfide + 4 Fe2+ + 2 L-Methionine + 2 5'-Deoxyadenosine + 2 Oxidized [2Fe-2S] ferredoxin (R12423, EC 2.8.1.8). Catalysed by lipoyl synthase: lipA (Abu_1470).
(3) From the substrate of step 1: Octanoyl-[acp] <=> [Glycine cleavage system H]-N6-octanoyl-L-lysine. Octanoyl-[acp] + Glycine cleavage system H <=> [Glycine cleavage system H]-N6-octanoyl-L-lysine + Acyl-carrier protein (R12428, EC 2.3.1.181). Catalysed by lipoyl(octanoyl) transferase: Abu_1471.
(4) [Glycine cleavage system H]-N6-octanoyl-L-lysine <=> Dihydrolipoylprotein. [Glycine cleavage system H]-N6-octanoyl-L-lysine + [Fe-S] cluster scaffold protein carrying a [4Fe-4S]2+ cluster + 2 S-Adenosyl-L-methionine + 2 Reduced [2Fe-2S] ferredoxin + 8 H+ <=> Dihydrolipoylprotein + [Fe-S] cluster scaffold protein + 2 Hydrogen sulfide + 4 Fe2+ + 2 L-Methionine + 2 5'-Deoxyadenosine + 2 Oxidized [2Fe-2S] ferredoxin (R12424, EC 2.8.1.8). Catalysed by lipoyl synthase: lipA.

Thiamine salvage pathway, HMP/HET => TMP (module M00899, partly present):
(1) 5-(2-Hydroxyethyl)-4-methylthiazole <=> 4-Methyl-5-(2-phosphooxyethyl)thiazole. Reaction R04448. No gene is listed for this step.
(2) New starting compound: 4-Amino-5-hydroxymethyl-2-methylpyrimidine <=> 4-Amino-2-methyl-5-(phosphooxymethyl)pyrimidine. ATP + 4-Amino-5-hydroxymethyl-2-methylpyrimidine <=> ADP + 4-Amino-2-methyl-5-(phosphooxymethyl)pyrimidine (R03471, EC 2.7.1.49). Catalysed by hydroxymethylpyrimidine/phosphomethylpyrimidine kinase: thiD.
(3) 4-Amino-2-methyl-5-(phosphooxymethyl)pyrimidine <=> 4-Amino-5-hydroxymethyl-2-methylpyrimidine diphosphate. Reaction R04509 (thiD), as in step 7 of module M00127.
(4) 4-Amino-5-hydroxymethyl-2-methylpyrimidine diphosphate + 4-Methyl-5-(2-phosphooxyethyl)thiazole <=> Thiamin monophosphate. 4-Amino-5-hydroxymethyl-2-methylpyrimidine diphosphate + 4-Methyl-5-(2-phosphooxyethyl)thiazole <=> Diphosphate + Thiamin monophosphate (R03223, EC 2.5.1.3). Catalysed by thiamine-phosphate pyrophosphorylase: thiE, Abu_2031.

CMP-Pse5Ac7Ac biosynthesis, UDP-GlcNAc => CMP-Pse5Ac7Ac (module M01007, partly present):
(1) UDP-N-acetyl-alpha-D-glucosamine <=> UDP-2-acetamido-2,6-dideoxy-beta-L-arabino-hexos-4-ulose. UDP-N-acetyl-alpha-D-glucosamine <=> UDP-2-acetamido-2,6-dideoxy-beta-L-arabino-hexos-4-ulose + H2O (R09697, EC 4.2.1.115). Catalysed by UDP-N-acetylglucosamine 4,6-dehydratase: pseB (Abu_2243).
(2) UDP-2-acetamido-2,6-dideoxy-beta-L-arabino-hexos-4-ulose <=> UDP-4-amino-4,6-dideoxy-N-acetyl-beta-L-altrosamine. Reaction R09825. No gene is listed for this step.
(3) UDP-4-amino-4,6-dideoxy-N-acetyl-beta-L-altrosamine <=> UDP-2,4-bis(acetamido)-2,4,6-trideoxy-beta-L-altropyranose. Reaction R09842. No gene is listed for this step.
(4) UDP-2,4-bis(acetamido)-2,4,6-trideoxy-beta-L-altropyranose <=> 2,4-Bis(acetamido)-2,4,6-trideoxy-beta-L-altropyranose. Reaction R09834. No gene is listed for this step.
(5) 2,4-Bis(acetamido)-2,4,6-trideoxy-beta-L-altropyranose <=> Pseudaminic acid. 2,4-Bis(acetamido)-2,4,6-trideoxy-beta-L-altropyranose + Phosphoenolpyruvate + H2O <=> Pseudaminic acid + Orthophosphate (R09841, EC 2.5.1.97). Catalysed by pseudaminic acid synthase: neuB (Abu_2246).
(6) Pseudaminic acid <=> CMP-pseudaminic acid. Pseudaminic acid + CTP <=> CMP-pseudaminic acid + Diphosphate (R09843, EC 2.7.7.81). Catalysed by pseudaminic acid cytidylyltransferase: neuA (Abu_2245).
